Sulfur cycle - Aminobacter niigataensis
KEGG pathway anj01320
Organism: Aminobacter niigataensis (Prokaryotes > Bacteria > Alphaproteobacteria > Aminobacter)
Genes are placed on KEGG's reference pathway by orthology. The organism may not use every step.
Class: Pathway map

Assimilatory sulfate reduction, sulfate => H2S (module M00176, partly present):
Step 1: Sulfate => Adenylyl sulfate. ATP + Sulfate <=> Diphosphate + Adenylyl sulfate (R00529, EC 2.7.7.4). Catalysed by bifunctional enzyme CysN/CysC: nodQ (AMD1_4460); sulfate adenylyltransferase subunit 2: cysD (AMD1_4461).
Step 2: Adenylyl sulfate => 3'-Phosphoadenylyl sulfate. ATP + Adenylyl sulfate <=> ADP + 3'-Phosphoadenylyl sulfate (R00509, EC 2.7.1.25). Catalysed by bifunctional enzyme CysN/CysC: nodQ.
Step 3: 3'-Phosphoadenylyl sulfate => Sulfite. Thioredoxin + 3'-Phosphoadenylyl sulfate <=> Thioredoxin disulfide + Sulfite + Adenosine 3',5'-bisphosphate (R02021, EC 1.8.4.8). Catalysed by phosphoadenosine phosphosulfate reductase: cysH (AMD1_0252).
Step 4: Sulfite => Hydrogen sulfide. Hydrogen sulfide + 3 NADP+ + 3 H2O <=> Sulfite + 3 NADPH + 3 H+ (R00858, EC 1.8.1.2). Catalysed by sulfite reductase (NADPH) hemoprotein beta-component: AMD1_0253.

Further reactions:
* Hydrogen sulfide => L-Cysteine. O-Acetyl-L-serine + Hydrogen sulfide <=> L-Cysteine + Acetate (R00897, EC 2.5.1.47). Catalysed by cysteine synthase: cysK (AMD1_0079), AMD1_3592.

Modules complete in this genome:
* Cysteine biosynthesis, serine => cysteine (M00021)
